One subsystem of KBase model GCF_000015645.1, a genome-scale metabolic model of Prochlorococcus marinus str. AS9601: 5 reactions and 9 genes.
The model file names no subsystems; reactions are grouped by the subsystem or pathway that their identifiers have in BiGG, VMH, KEGG or MetaCyc, so a group may be only a fragment of its pathway.

1. ATP:D-ribulose-5-phosphate 1-phosphotransferase, EC 2.7.1.19
   ATP + D-Ribulose5-phosphate <=> ADP + H+ + D-Ribulose 1,5-bisphosphate  (cytosol)
   Genes: A9601_RS13175

2. 3-phospho-D-glycerate carboxy-lyase (dimerizing; D-ribulose-1,5-bisphosphate-forming), EC 4.1.1.39
   H2O + CO2 + D-Ribulose 1,5-bisphosphate <=> 2 H+ + 2 3-Phosphoglycerate  (cytosol)
   Genes: A9601_RS12060 or A9601_RS12065

3. Sedoheptulose 1,7-bisphosphate D-glyceraldehyde-3-phosphate-lyase, EC 4.1.2.-, 4.1.2.13
   Sedoheptulose 1,7-bisphosphate <=> Glycerone-phosphate + D-Erythrose4-phosphate  (cytosol)
   Genes: A9601_RS13150 or A9601_RS13155

4. D-Fructose 6-phosphate:D-glyceraldehyde-3-phosphate glycolaldehyde transferase, EC 2.2.1.1
   D-fructose-6-phosphate + Glyceraldehyde3-phosphate <=> D-Xylulose5-phosphate + D-Erythrose4-phosphate  (cytosol)
   Genes: A9601_RS17680 or A9601_RS15990 or A9601_RS15985

5. Sedoheptulose 1,7-bisphosphate 1-phosphohydrolase, EC 3.1.3.11, 3.1.3.37
   H2O + Sedoheptulose 1,7-bisphosphate => Phosphate + Sedoheptulose7-phosphate  (cytosol)
   Genes: A9601_RS13080

Genes: A9601_RS13175, A9601_RS13150, A9601_RS13155, A9601_RS13080, A9601_RS12060, A9601_RS12065, A9601_RS17680, A9601_RS15990, A9601_RS15985

Subsystem: Carbon fixation in photosynthetic organisms